Nucleotide interconversion in Helicobacter pylori Hp A 14
Subsystem of AGORA2 Helicobacter pylori Hp A 14, a genome-scale metabolic model of Helicobacter pylori Hp A 14, version 2.01. It holds 52 reactions and 27 genes.
Reactions are grouped by the subsystem they have in other AGORA2 strains.

1. 2,3-Cyclic UMP 3-nucleotidohydrolase (23PDE2), EC 3.1.4.16
   2,3-cyclic UMP(1-) + H2O -> 3-UMP(2-) + H+  (cytoplasm)
   Genes: AYS46_RS00360
   MetaNetX MNXR34

2. 2,3-Cyclic CMP 3-nucleotidohydrolase (23PDE4), EC 3.1.4.16
   2,3-Cyclic CMP + H2O -> 3-cmp + H+  (cytoplasm)
   Genes: AYS46_RS00360
   MetaNetX MNXR35

3. 2,3-Cyclic AMP 3-nucleotidohydrolase (23PDE7), EC 3.1.4.16
   2,3-Cyclic AMP + H2O -> 3-AMP(2-) + H+  (cytoplasm)
   Genes: AYS46_RS00360
   MetaNetX MNXR36

4. 2,3-Cyclic GMP 3-nucleotidohydrolase (23PDE9), EC 3.1.4.16
   2,3-Cyclic GMP + H2O -> 3-GMP + H+  (cytoplasm)
   Genes: AYS46_RS00360
   MetaNetX MNXR37

5. Adenylate Kinase (ADK1), EC 2.7.4.3
   AMP + ATP <-> 2 ADP  (cytoplasm)
   Genes: 992054.3.844_17.peg
   Rhea 12976; KEGG R00127; MetaNetX MNXR95450

6. adenylate kinase (Inorganic triphosphate) (ADK2), EC 2.7.4.3
   AMP + triphosphate(5-) <-> ADP + Diphosphate  (cytoplasm)
   Genes: AYS46_RS04060 or WP_000811228.1
   MetaNetX MNXR480

7. Adentylate Kinase (GTP) (ADK3), EC 2.7.4.10, 2.7.4.4
   AMP + GTP <-> ADP + GDP  (cytoplasm)
   Genes: 992054.3.844_17.peg
   MetaNetX MNXR95452

8. Adenosine Kinase (ADNK1), EC 2.7.1.20, 2.7.1.74
   Adenosine + ATP -> ADP + AMP + H+  (cytoplasm)
   Genes: WP_000601275.1 or AYS46_RS02360
   Rhea 20827; KEGG R00185; MetaNetX MNXR95456

9. 3, 5-Bisphosphate Nucleotidase (BPNT), EC 3.1.3.7, 3.1.3.97
   H2O + adenosine 3,5-bismonophosphate(4-) -> AMP + phosphate  (cytoplasm)
   Rhea 10043; KEGG R00188; MetaNetX MNXR96321

10. Cytidylate Kinase (CMP) (CYTK1), EC 2.7.4.14, 2.7.4.25
   ATP + CMP <-> ADP + CDP  (cytoplasm)
   Rhea 11603; KEGG R00512; MetaNetX MNXR97047

11. adenylate kinase (CTP) (ADK5)
   AMP + CTP <-> ADP + CDP  (cytoplasm)
   Genes: 992054.3.844_17.peg

12. Nucleoside-Diphosphate Kinase (ATP:CDP) (NDPK3), EC 2.7.4.6
   ATP + CDP <-> ADP + CTP  (cytoplasm)
   Genes: AYS46_RS00805 or WP_000813742.1
   Rhea 25240; KEGG R00570; MetaNetX MNXR101936

13. dCTP deaminase (DCTPD2), EC 3.5.4.13
   CTP + H2O + H+ -> Ammonium + UTP  (cytoplasm)
   Genes: WP_000523102.1 or AYS46_RS04890
   MetaNetX MNXR82167

14. CTP Synthase (NH3) (CTPS1), EC 6.3.4.2
   ATP + Ammonium + UTP -> ADP + CTP + 2 H+ + phosphate  (cytoplasm)
   Genes: AYS46_RS01535
   Rhea 16600; KEGG R00571; MetaNetX MNXR96944

15. Nucleoside-Diphosphate Kinase (ATP:UDP) (NDPK2), EC 2.7.4.6
   ATP + UDP <-> ADP + UTP  (cytoplasm)
   Genes: 992054.3.176_16.peg
   Rhea 25101; KEGG R00156; MetaNetX MNXR101935

16. Uridine triphosphate:AMP phosphotransferase (UTPATPT), EC 2.7.4.10
   AMP + UTP <-> ADP + UDP  (cytoplasm)
   Genes: 992054.3.844_17.peg
   MetaNetX MNXR73615

17. Ribonucleoside-Diphosphate Reductase (CDP) (RNDR3), EC 1.17.4.1
   CDP + Reduced thioredoxin -> dCDP + H2O + Oxidized thioredoxin  (cytoplasm)
   Genes: AYS46_RS04930 or AYS46_RS03105
   KEGG R02024; MetaNetX MNXR104064

18. adenylate kinase (dCTP) (ADK8)
   AMP + dCTP <-> ADP + dCDP  (cytoplasm)
   Genes: 992054.3.844_17.peg

19. Nucleoside-Diphosphate Kinase (ATP:dCDP) (NDPK7), EC 2.7.4.6
   ATP + dCDP <-> ADP + dCTP  (cytoplasm)
   Genes: AYS46_RS00805 or WP_000813742.1
   Rhea 27681; KEGG R02326; MetaNetX MNXR101939

20. dCTP deaminase (DCTPD), EC 3.5.4.13
   dCTP + H2O + H+ -> dUTP + Ammonium  (cytoplasm)
   Genes: WP_000523102.1 or AYS46_RS04890
   Rhea 22683; KEGG R02325; MetaNetX MNXR97201

21. adenylate kinase (dUTP) (ADK11)
   AMP + dUTP <-> ADP + dUDP  (cytoplasm)
   Genes: 992054.3.844_17.peg

22. Nucleoside-Diphosphate Kinase (ATP:dUDP) (NDPK6), EC 2.7.4.6
   ATP + dUDP <-> ADP + dUTP  (cytoplasm)
   Genes: AYS46_RS00805 or WP_000813742.1
   Rhea 28585; KEGG R02331; MetaNetX MNXR101938

23. ATP:dUMP Phosphotransferase (URIDK3), EC 3.2.1.18
   ATP + dUMP <-> ADP + dUDP  (cytoplasm)
   Genes: AYS46_RS01400 or WP_000551237.1 or WP_000289768.1
   MetaNetX MNXR70065

24. Deoxyguanylate Kinase (dGMP:ATP) (DGK1), EC 2.7.4.12, 2.7.4.13, 2.7.4.8
   ATP + dGMP <-> ADP + dGDP  (cytoplasm)
   Genes: AYS46_RS01400 or WP_000551237.1 or AYS46_RS01400 or WP_000551237.1
   Rhea 12700; KEGG R02090; MetaNetX MNXR97320

25. adenylate kinase (dGTP) (ADK9)
   AMP + dGTP <-> ADP + dGDP  (cytoplasm)
   Genes: 992054.3.844_17.peg

26. Nucleoside-Diphosphate Kinase (ATP:dGDP) (NDPK5), EC 2.7.4.6
   ATP + dGDP <-> ADP + dGTP  (cytoplasm)
   Genes: AYS46_RS00805 or WP_000813742.1
   Rhea 27693; KEGG R01857; MetaNetX MNXR96118

27. Deoxyuridine Phosphorylase (DURIPP), EC 2.4.2.1, 2.4.2.2, 2.4.2.3, 2.4.2.4
   Deoxyuridine + phosphate <-> 2-Deoxy-D-ribose 1-phosphate + uracil  (cytoplasm)
   Genes: AYS46_RS05380 or WP_000725447.1 or WP_000187698.1
   Rhea 22827; KEGG R02484; MetaNetX MNXR97818

28. Nucleoside-Diphosphate Kinase (ATP:GDP) (NDPK1), EC 2.7.4.6
   ATP + GDP <-> ADP + GTP  (cytoplasm)
   Genes: AYS46_RS00805 or WP_000813742.1
   Rhea 27689; KEGG R00330; MetaNetX MNXR96119

29. Nucleoside-Diphosphate Kinase (ATP:DIDP) (NDPK10), EC 2.7.4.6
   ATP + dIDP <-> ADP + dITP(4-)  (cytoplasm)
   Genes: WP_000813742.1
   Rhea 30942; KEGG R03530; MetaNetX MNXR101934

30. Nucleoside-Diphosphate Kinase (ATP:IDP) (NDPK9), EC 2.7.4.6
   ATP + IDP(3-) <-> ADP + ITP(3-)  (cytoplasm)
   Genes: AYS46_RS00805 or WP_000813742.1
   Rhea 30350; KEGG R00722; MetaNetX MNXR101941

31. ATP:nucleoside-phosphate phosphotransferase (NPPH)
   ATP + Nucleoside phosphate <-> ADP + Nucleoside diphosphate  (cytoplasm)
   Genes: WP_000551237.1 or AYS46_RS01400

32. guanosine-3,5-bis(diphosphate) 3-diphosphatase (PPGPPDP), EC 3.1.7.2
   H2O + Guanosine 3,5-bis(diphosphate) -> GDP + Diphosphate  (cytoplasm)
   Genes: AYS46_RS02650
   MetaNetX MNXR69771

33. Purine-Nucleoside Phosphorylase (Adenosine) (PUNP1), EC 2.4.2.1
   Adenosine + phosphate <-> Adenine + alpha-D-Ribose 1-phosphate  (cytoplasm)
   Genes: AYS46_RS05380 or WP_000187698.1 or WP_000725447.1
   Rhea 27645; KEGG R01561; MetaNetX MNXR103343

34. Purine-Nucleoside Phosphorylase (Xanthosine) (PUNP7), EC 2.4.2.-, 2.4.2.1
   phosphate + xanthosine <-> alpha-D-Ribose 1-phosphate + Xanthine  (cytoplasm)
   Genes: AYS46_RS05380 or WP_000725447.1 or WP_000187698.1
   Rhea 27641; KEGG R02297; MetaNetX MNXR103349

35. Ribonucleoside-Diphosphate Reductase (ADP) (RNDR1), EC 1.17.4.1
   ADP + Reduced thioredoxin -> dADP + H2O + Oxidized thioredoxin  (cytoplasm)
   Genes: AYS46_RS04930 or AYS46_RS03105
   KEGG R02017; MetaNetX MNXR104060

36. adenylate kinase (dATP) (ADK7)
   AMP + dATP <-> ADP + dADP  (cytoplasm)
   Genes: 992054.3.844_17.peg

37. guanylate kinase (GMPdATP) (GK2), EC 2.7.4.8
   dATP + GMP <-> dADP + GDP  (cytoplasm)
   Genes: AYS46_RS01400 or WP_000551237.1
   MetaNetX MNXR69139

38. Nucleoside-Diphosphate Kinase (ATP:dADP) (NDPK8), EC 2.7.4.6
   ATP + dADP <-> ADP + dATP  (cytoplasm)
   Genes: AYS46_RS00805 or WP_000813742.1
   Rhea 27677; KEGG R01137; MetaNetX MNXR101940

39. ATP:AMP Phosphotransferase Ec:2.7.4.11 (r0345)
   ATP + dAMP(2-) <-> ADP + dADP  (cytoplasm)
   Genes: AYS46_RS04060 or WP_000811228.1
   MetaNetX MNXR68634

40. Ribonucleoside-Diphosphate Reductase (GDP) (RNDR2), EC 1.17.4.1
   GDP + Reduced thioredoxin -> dGDP + H2O + Oxidized thioredoxin  (cytoplasm)
   Genes: AYS46_RS04930 or AYS46_RS03105
   KEGG R02019; MetaNetX MNXR104062

41. Ribonucleoside-Diphosphate Reductase (UDP) (RNDR4), EC 1.17.4.1
   Reduced thioredoxin + UDP -> dUDP + H2O + Oxidized thioredoxin  (cytoplasm)
   Genes: AYS46_RS04930 or AYS46_RS03105
   KEGG R02018; MetaNetX MNXR104066

42. Sulfate Adenylyltransferase (SADT), EC 2.7.7.4
   ATP + H+ + sulfate -> 5-adenylyl sulfate(2-) + Diphosphate  (cytoplasm)
   Genes: 992054.3.515_11.peg
   KEGG R00529; MetaNetX MNXR104240

43. Thymidylate Synthase (TMDS), EC 2.1.1.45
   dUMP + 5,10-Methylenetetrahydrofolate -> 7,8-Dihydrofolate + dTMP  (cytoplasm)
   KEGG R02101; MetaNetX MNXR104889

44. DTMP Kinase (DTMPK), EC 2.7.4.12, 2.7.4.13, 2.7.4.9
   ATP + dTMP -> ADP + dTDP  (cytoplasm)
   Genes: AYS46_RS06670 or WP_000289768.1
   Rhea 13520; KEGG R02094; MetaNetX MNXR97804

45. adenylate kinase (dTTP) (ADK10)
   AMP + dTTP <-> ADP + dTDP  (cytoplasm)
   Genes: 992054.3.844_17.peg

46. Nucleoside-Diphosphate Kinase (ATP:dTDP) (NDPK4), EC 2.7.4.6
   ATP + dTDP <-> ADP + dTTP  (cytoplasm)
   Genes: AYS46_RS00805 or WP_000813742.1
   Rhea 27685; KEGG R02093; MetaNetX MNXR101937

47. UMP Kinase (UMPK), EC 2.7.4.14, 2.7.4.22, 2.7.4.4
   ATP + UMP <-> ADP + UDP  (cytoplasm)
   Genes: WP_000811228.1 or AYS46_RS04060 or WP_000551237.1 or AYS46_RS01400
   KEGG R00158; MetaNetX MNXR105118

48. Adenylosuccinate Synthase (ADSS), EC 6.3.4.4
   L-aspartate + GTP + IMP -> N6-(1,2-Dicarboxyethyl)-AMP + GDP + 2 H+ + phosphate  (cytoplasm)
   Genes: 992054.3.234.peg
   Rhea 15756; KEGG R01135; MetaNetX MNXR95495

49. Guanylate Kinase (GMP:ATP) (GK1), EC 2.7.4.8
   ATP + GMP <-> ADP + GDP  (cytoplasm)
   Genes: WP_000551237.1 or AYS46_RS01400 or WP_000551237.1 or AYS46_RS01400
   Rhea 20783; KEGG R00332; MetaNetX MNXR100144

50. GMP Reductase (GMPR), EC 1.7.1.7
   GMP + 2 H+ + NADPH -> IMP + NADP+ + Ammonium  (cytoplasm)
   Genes: 992054.3.471.peg
   Rhea 17188; KEGG R01134; MetaNetX MNXR100382

51. IMP Dehydrogenase (IMPD), EC 1.1.1.205
   H2O + IMP + NAD+ -> H+ + NADH + Xanthosine 5-phosphate  (cytoplasm)
   Genes: 992054.3.712_19.peg
   Rhea 11711; KEGG R01130; MetaNetX MNXR100830

52. GMP Synthase (GMPS2), EC 6.3.5.2
   ATP + L-glutamine + H2O + Xanthosine 5-phosphate -> AMP + L-glutamate + GMP + 2 H+ + Diphosphate  (cytoplasm)
   Genes: 992054.3.497_17.peg
   Rhea 11683; KEGG R01231; MetaNetX MNXR100384

Genes: AYS46_RS00360, 992054.3.844_17.peg, AYS46_RS04060, WP_000811228.1, WP_000601275.1, AYS46_RS02360, 992054.3.234.peg, AYS46_RS01535, WP_000523102.1, AYS46_RS04890, AYS46_RS01400, WP_000551237.1, AYS46_RS06670, WP_000289768.1, AYS46_RS05380, WP_000725447.1, WP_000187698.1, 992054.3.471.peg, 992054.3.497_17.peg, 992054.3.712_19.peg, AYS46_RS00805, WP_000813742.1, 992054.3.176_16.peg, AYS46_RS02650, AYS46_RS04930, AYS46_RS03105, 992054.3.515_11.peg